One subsystem of Mycobacterium_fortuitum_subsp_fortuitum_DSM_46621 (opencobra/cobratoolbox), a genome-scale metabolic model of Mycolicibacterium fortuitum: 13 reactions and 28 genes.

1. 5-Hydroxy-L-Tryptophan Decarboxy-Lyase, EC 4.1.1.28
   5-hydroxy-L-tryptophan + H+ → CO2 + serotonin(1+)  (cytosol)
   Genes: g.25575.CDS.1205 or g.25575.CDS.1220

2. 5-Hydroxykynurenamine Decarboxy-Lyase, EC 4.1.1.28
   5-hydroxykynurenine + H+ → 5-Hydroxykynurenamine + CO2  (cytosol)
   Genes: g.25575.CDS.1220 or g.25575.CDS.1205

3. Acetyl Coenzyme A C-Acetyltransferase, EC 2.3.1.9
   2 Acetyl-CoA ⇌ Acetoacetyl-CoA + CoA  (cytosol)
   Genes: g.25575.CDS.5733 or (g.25575.CDS.1497 or g.25575.CDS.5079 or g.25575.CDS.812 or g.25575.CDS.5715 or g.25575.CDS.429 or g.25575.CDS.532 or g.25575.CDS.996 or g.25575.CDS.5165 or g.25575.CDS.4250 or g.25575.CDS.3553 or g.25575.CDS.1186 or g.25575.CDS.4621 or g.25575.CDS.1973 or g.25575.CDS.611 or g.25575.CDS.2294) or (g.25575.CDS.812 or g.25575.CDS.5079 or g.25575.CDS.1497 or g.25575.CDS.4753 or g.25575.CDS.264 or g.25575.CDS.1973 or g.25575.CDS.4621 or g.25575.CDS.1186 or g.25575.CDS.3553 or g.25575.CDS.4250 or g.25575.CDS.996 or g.25575.CDS.5165)

4. anthranilate synthase, EC 4.1.3.27
   chorismate + L-glutamine → anthranilate + L-glutamate(1-) + H+ + pyruvate  (cytosol)
   Genes: 1214102.3.peg.3316 or 1214102.3.peg.5785

5. anthranilate phosphoribosyltransferase, EC 2.4.2.18
   anthranilate + 5-Phospho-alpha-D-ribose 1-diphosphate → Diphosphate + N-(5-Phospho-D-ribosyl)anthranilate  (cytosol)

6. phosphoribosylanthranilate isomerase, EC 5.3.1.24
   N-(5-Phospho-D-ribosyl)anthranilate ⇌ 1-(2-Carboxyphenylamino)-1-deoxy-D-ribulose 5-phosphate  (cytosol)
   Genes: 1214102.3.peg.4963

7. indole-3-glycerol-phosphate synthase, EC 4.1.1.48
   1-(2-Carboxyphenylamino)-1-deoxy-D-ribulose 5-phosphate + H+ → C-(3-Indolyl)-glycerol 3-phosphate + CO2 + H2O  (cytosol)
   Genes: 1214102.3.peg.5787

8. tryptophan synthase (indoleglycerol phosphate), EC 4.2.1.20
   C-(3-Indolyl)-glycerol 3-phosphate + L-serine → Glyceraldehyde 3-phosphate + H2O + L-tryptophan  (cytosol)
   Genes: 1214102.3.peg.5788 or 1214102.3.peg.5789

9. L-Tryptophan Decarboxy-Lyase, EC 4.1.1.28
   H+ + L-tryptophan → CO2 + tryptaminium  (cytosol)
   Genes: g.25575.CDS.1220 or g.25575.CDS.1205

10. tryptophan transaminase, EC 2.6.1.27
   2-Oxoglutarate + L-tryptophan ⇌ L-glutamate(1-) + Indolepyruvate  (cytosol)
   Genes: 1214102.3.peg.4960 or 1214102.3.peg.5389

11. tryptophan synthase (indoleglycerol phosphate), EC 4.1.2.8, 4.2.1.20
   C-(3-Indolyl)-glycerol 3-phosphate → Glyceraldehyde 3-phosphate + Indole  (cytosol)
   Genes: 1214102.3.peg.5788 or 1214102.3.peg.5789

12. tryptophan synthase (indole), EC 4.2.1.122, 4.2.1.20
   Indole + L-serine → H2O + L-tryptophan  (cytosol)
   Genes: 1214102.3.peg.5788 or 1214102.3.peg.5789

13. anthranilate synthase 2, EC 4.1.3.27
   chorismate + Ammonium → anthranilate + H2O + H+ + pyruvate  (cytosol)
   Genes: 1214102.3.peg.3316 or 1214102.3.peg.5785

Genes: g.25575.CDS.1205, g.25575.CDS.1220, g.25575.CDS.5733, g.25575.CDS.1497, g.25575.CDS.5079, g.25575.CDS.812, g.25575.CDS.5715, g.25575.CDS.429, g.25575.CDS.532, g.25575.CDS.996, g.25575.CDS.5165, g.25575.CDS.4250, g.25575.CDS.3553, g.25575.CDS.1186, g.25575.CDS.4621, g.25575.CDS.1973, g.25575.CDS.611, g.25575.CDS.2294, g.25575.CDS.4753, g.25575.CDS.264, 1214102.3.peg.3316, 1214102.3.peg.5785, 1214102.3.peg.5787, 1214102.3.peg.4963, 1214102.3.peg.5788, 1214102.3.peg.5789, 1214102.3.peg.4960, 1214102.3.peg.5389

Subsystem: Tryptophan metabolism